A KEGG organism pathway
Organism: Terrisporobacter petrolearius (Prokaryotes > Bacteria > Clostridia > Terrisporobacter)
Derived from the reference map by orthology, which does not show that the pathway is active here.

Reaction sequence 1:
Step 1: L-Aspartate => 4-Phospho-L-aspartate. ATP + L-Aspartate <=> ADP + 4-Phospho-L-aspartate (R00480, EC 2.7.2.4). Catalysed by aspartate kinase: lysC_1 (TPHSE_22940), lysC_2 (TPHSE_28460).
Step 2: 4-Phospho-L-aspartate => L-Aspartate 4-semialdehyde. L-Aspartate 4-semialdehyde + Orthophosphate + NADP+ <=> 4-Phospho-L-aspartate + NADPH + H+ (R02291, EC 1.2.1.11). Catalysed by aspartate-semialdehyde dehydrogenase: asd2 (TPHSE_03930).
Step 3: L-Aspartate 4-semialdehyde => (2S,4S)-4-Hydroxy-2,3,4,5-tetrahydrodipicolinate. L-Aspartate 4-semialdehyde + Pyruvate <=> (2S,4S)-4-Hydroxy-2,3,4,5-tetrahydrodipicolinate + H2O (R10147, EC 4.3.3.7). Catalysed by 4-hydroxy-tetrahydrodipicolinate synthase: dapA (TPHSE_03920).
Step 4: (2S,4S)-4-Hydroxy-2,3,4,5-tetrahydrodipicolinate => 2,3,4,5-Tetrahydrodipicolinate. 2,3,4,5-Tetrahydrodipicolinate + NAD+ + H2O <=> (2S,4S)-4-Hydroxy-2,3,4,5-tetrahydrodipicolinate + NADH + H+ (R04198, EC 1.17.1.8). Catalysed by 4-hydroxy-tetrahydrodipicolinate reductase: dapB_1 (TPHSE_03910), dapB_2 (TPHSE_26930). Alternatively: 2,3,4,5-Tetrahydrodipicolinate + NADP+ + H2O <=> (2S,4S)-4-Hydroxy-2,3,4,5-tetrahydrodipicolinate + NADPH + H+ (R04199, EC 1.17.1.8). Catalysed by 4-hydroxy-tetrahydrodipicolinate reductase: dapB_1, dapB_2.
Step 5: 2,3,4,5-Tetrahydrodipicolinate => LL-2,6-Diaminoheptanedioate. LL-2,6-Diaminoheptanedioate + 2-Oxoglutarate <=> 2,3,4,5-Tetrahydrodipicolinate + L-Glutamate + H2O (R07613, EC 2.6.1.83). Catalysed by LL-diaminopimelate aminotransferase: dapL (TPHSE_05870).
Step 6: LL-2,6-Diaminoheptanedioate <=> meso-2,6-Diaminoheptanedioate (R02735, EC 5.1.1.7). Catalysed by diaminopimelate epimerase: dapF (TPHSE_30290).
Step 7: meso-2,6-Diaminoheptanedioate => L-Lysine. meso-2,6-Diaminoheptanedioate <=> L-Lysine + CO2 (R00451, EC 4.1.1.20). Catalysed by diaminopimelate decarboxylase: btrK (TPHSE_15890), lysA (TPHSE_22930).

Reaction sequence 2:
Step 1: 5-Phospho-alpha-D-ribose 1-diphosphate => 1-(5-Phospho-D-ribosyl)-ATP. 1-(5-Phospho-D-ribosyl)-ATP + Diphosphate <=> ATP + 5-Phospho-alpha-D-ribose 1-diphosphate (R01071, EC 2.4.2.17). Catalysed by ATP phosphoribosyltransferase: hisG (TPHSE_24250); ATP phosphoribosyltransferase regulatory subunit: hisZ (TPHSE_24260).
Step 2: 1-(5-Phospho-D-ribosyl)-ATP => Phosphoribosyl-AMP. 1-(5-Phospho-D-ribosyl)-ATP + H2O <=> Phosphoribosyl-AMP + Diphosphate (R04035, EC 3.6.1.31). Catalysed by phosphoribosyl-AMP cyclohydrolase / phosphoribosyl-ATP pyrophosphohydrolase: hisI (TPHSE_24190).
Step 3: Phosphoribosyl-AMP => 5-(5-Phospho-D-ribosylaminoformimino)-1-(5-phosphoribosyl)-imidazole-4-carboxamide. Phosphoribosyl-AMP + H2O <=> 5-(5-Phospho-D-ribosylaminoformimino)-1-(5-phosphoribosyl)-imidazole-4-carboxamide (R04037, EC 3.5.4.19). Catalysed by phosphoribosyl-AMP cyclohydrolase / phosphoribosyl-ATP pyrophosphohydrolase: hisI.
Step 4: 5-(5-Phospho-D-ribosylaminoformimino)-1-(5-phosphoribosyl)-imidazole-4-carboxamide <=> N-(5'-Phospho-D-1'-ribulosylformimino)-5-amino-1-(5''-phospho-D-ribosyl)-4-imidazolecarboxamide (R04640, EC 5.3.1.16). Catalysed by phosphoribosylformimino-5-aminoimidazole carboxamide ribotide isomerase: hisA (TPHSE_24210).
Step 5: N-(5'-Phospho-D-1'-ribulosylformimino)-5-amino-1-(5''-phospho-D-ribosyl)-4-imidazolecarboxamide => D-erythro-1-(Imidazol-4-yl)glycerol 3-phosphate. N-(5'-Phospho-D-1'-ribulosylformimino)-5-amino-1-(5''-phospho-D-ribosyl)-4-imidazolecarboxamide + L-Glutamine <=> D-erythro-1-(Imidazol-4-yl)glycerol 3-phosphate + 1-(5'-Phosphoribosyl)-5-amino-4-imidazolecarboxamide + L-Glutamate (R04558, EC 4.3.2.10). Catalysed by imidazole glycerol-phosphate synthase subunit HisF: hisF (TPHSE_24200); imidazole glycerol-phosphate synthase subunit HisH: hisH (TPHSE_24220).
Step 6: D-erythro-1-(Imidazol-4-yl)glycerol 3-phosphate => 3-(Imidazol-4-yl)-2-oxopropyl phosphate. D-erythro-1-(Imidazol-4-yl)glycerol 3-phosphate <=> 3-(Imidazol-4-yl)-2-oxopropyl phosphate + H2O (R03457, EC 4.2.1.19). Catalysed by imidazoleglycerol-phosphate dehydratase: hisB (TPHSE_24230).
Step 7: 3-(Imidazol-4-yl)-2-oxopropyl phosphate => L-Histidinol phosphate. L-Histidinol phosphate + 2-Oxoglutarate <=> 3-(Imidazol-4-yl)-2-oxopropyl phosphate + L-Glutamate (R03243, EC 2.6.1.9). Catalysed by histidinol-phosphate aminotransferase: hisC_1 (TPHSE_24240).
Step 8: L-Histidinol phosphate => L-Histidinol. L-Histidinol phosphate + H2O <=> L-Histidinol + Orthophosphate (R03013, EC 3.1.3.15). Catalysed by histidinol-phosphatase (PHP family): hisK_1 (TPHSE_07340), hisK_2 (TPHSE_09180), hisK_3 (TPHSE_33630).
Step 9: L-Histidinol => L-Histidinal. L-Histidinol + NAD+ <=> L-Histidinal + NADH + H+ (R03012, EC 1.1.1.23). Catalysed by histidinol dehydrogenase: hpsN (TPHSE_16180).
Step 10: L-Histidinal => L-Histidine. L-Histidinal + H2O + NAD+ <=> L-Histidine + NADH + H+ (R01163, EC 1.1.1.23). Catalysed by histidinol dehydrogenase: hpsN.

Reaction sequence 3:
Step 1: Glycerone phosphate <=> D-Glyceraldehyde 3-phosphate. D-Glyceraldehyde 3-phosphate <=> Glycerone phosphate (R01015, EC 5.3.1.1). Catalysed by triosephosphate isomerase (TIM): tpiA (TPHSE_04240).
Step 2: D-Glyceraldehyde 3-phosphate <=> 3-Phospho-D-glyceroyl phosphate. D-Glyceraldehyde 3-phosphate + Orthophosphate + NAD+ <=> 3-Phospho-D-glyceroyl phosphate + NADH + H+ (R01061, EC 1.2.1.12, 1.2.1.59). Catalysed by glyceraldehyde 3-phosphate dehydrogenase (phosphorylating): gap_1 (TPHSE_04220); glyceraldehyde-3-phosphate dehydrogenase (NAD(P)+) (phosphorylating): gap_2 (TPHSE_16210). Alternatively: D-Glyceraldehyde 3-phosphate + Orthophosphate + NADP+ <=> 3-Phospho-D-glyceroyl phosphate + NADPH + H+ (R01063, EC 1.2.1.59). Catalysed by glyceraldehyde-3-phosphate dehydrogenase (NAD(P)+) (phosphorylating): gap_2.
Step 3: 3-Phospho-D-glyceroyl phosphate <=> 3-Phospho-D-glycerate. ATP + 3-Phospho-D-glycerate <=> ADP + 3-Phospho-D-glyceroyl phosphate (R01512, EC 2.7.2.3). Catalysed by phosphoglycerate kinase: pgk (TPHSE_04230).
Step 4: 3-Phospho-D-glycerate <=> 2-Phospho-D-glycerate. 2-Phospho-D-glycerate <=> 3-Phospho-D-glycerate (R01518, EC 5.4.2.12). Catalysed by 2,3-bisphosphoglycerate-independent phosphoglycerate mutase: gpmI (TPHSE_04250).
Step 5: 2-Phospho-D-glycerate <=> Phosphoenolpyruvate. 2-Phospho-D-glycerate <=> Phosphoenolpyruvate + H2O (R00658, EC 4.2.1.11). Catalysed by enolase 1/2/3: eno (TPHSE_04260).
Step 6: Phosphoenolpyruvate => Pyruvate. ATP + Pyruvate <=> ADP + Phosphoenolpyruvate (R00200, EC 2.7.1.40). Catalysed by pyruvate kinase: pyk_1 (TPHSE_03100), pyk_2 (TPHSE_04270).

Reaction sequence 4:
Step 1: L-Aspartate => 4-Phospho-L-aspartate. Reaction R00480 (lysC_1, lysC_2), as in step 1 of reaction sequence 1.
Step 2: 4-Phospho-L-aspartate => L-Aspartate 4-semialdehyde. Reaction R02291 (asd2), as in step 2 of reaction sequence 1.
Step 3: L-Aspartate 4-semialdehyde => L-Homoserine. L-Homoserine + NAD+ <=> L-Aspartate 4-semialdehyde + NADH + H+ (R01773, EC 1.1.1.3). Catalysed by homoserine dehydrogenase: hom (TPHSE_16110). Alternatively: L-Homoserine + NADP+ <=> L-Aspartate 4-semialdehyde + NADPH + H+ (R01775, EC 1.1.1.3). Catalysed by homoserine dehydrogenase: hom.
Step 4: L-Homoserine => O-Phospho-L-homoserine. ATP + L-Homoserine <=> ADP + O-Phospho-L-homoserine (R01771, EC 2.7.1.39). Catalysed by homoserine kinase: thrB (TPHSE_23410).
Step 5: O-Phospho-L-homoserine => L-Threonine. O-Phospho-L-homoserine + H2O <=> L-Threonine + Orthophosphate (R01466, EC 4.2.3.1). Catalysed by threonine synthase: thrC (TPHSE_23400).

Reaction sequence 5:
Step 1: D-Fructose 6-phosphate + D-Glyceraldehyde 3-phosphate <=> D-Erythrose 4-phosphate + D-Xylulose 5-phosphate (R01067, EC 2.2.1.1). Catalysed by transketolase: aptA_1 (TPHSE_02610), aptB_1 (TPHSE_02620), aptB_2 (TPHSE_39760), aptA_2 (TPHSE_39770).
Step 2: D-Erythrose 4-phosphate + D-Fructose 6-phosphate <=> Sedoheptulose 7-phosphate + D-Glyceraldehyde 3-phosphate. Sedoheptulose 7-phosphate + D-Glyceraldehyde 3-phosphate <=> D-Erythrose 4-phosphate + D-Fructose 6-phosphate (R08575, EC 2.2.1.2). Catalysed by transaldolase: tal_1 (TPHSE_15310), tal_2 (TPHSE_39750).
Step 3: Sedoheptulose 7-phosphate + D-Glyceraldehyde 3-phosphate <=> D-Ribose 5-phosphate + D-Xylulose 5-phosphate (R01641, EC 2.2.1.1). Catalysed by transketolase: aptA_1, aptB_1, aptB_2, aptA_2.
Step 4: D-Xylulose 5-phosphate <=> D-Ribulose 5-phosphate. D-Ribulose 5-phosphate <=> D-Xylulose 5-phosphate (R01529, EC 5.1.3.1). Catalysed by ribulose-phosphate 3-epimerase: rpe (TPHSE_30140).
Step 5: D-Ribulose 5-phosphate <=> D-Ribose 5-phosphate. D-Ribose 5-phosphate <=> D-Ribulose 5-phosphate (R01056, EC 5.3.1.6). Catalysed by ribose 5-phosphate isomerase B: ywlF (TPHSE_02450).

Reaction sequence 6:
Step 1: L-Serine => O-Acetyl-L-serine. L-Serine + Acetyl-CoA <=> O-Acetyl-L-serine + CoA (R00586, EC 2.3.1.30). Catalysed by serine O-acetyltransferase: cysE (TPHSE_16890).
Step 2: O-Acetyl-L-serine + Hydrogen sulfide => L-Cysteine. O-Acetyl-L-serine + Hydrogen sulfide <=> L-Cysteine + Acetate (R00897, EC 2.5.1.47). Catalysed by cysteine synthase: cysK (TPHSE_16880).

Reaction sequence 7:
Step 1: Pyruvate => (S)-2-Acetolactate. (S)-2-Acetolactate + CO2 <=> 2 Pyruvate (R00226, EC 2.2.1.6). Catalysed by acetolactate synthase I/II/III large subunit: ilvG (TPHSE_10460).
Step 2: (S)-2-Acetolactate <=> 3-Hydroxy-3-methyl-2-oxobutanoic acid (R05071, EC 1.1.1.86). Catalysed by ketol-acid reductoisomerase: ilvC (TPHSE_10450).
Step 3: 3-Hydroxy-3-methyl-2-oxobutanoic acid => (R)-2,3-Dihydroxy-3-methylbutanoate. (R)-2,3-Dihydroxy-3-methylbutanoate + NADP+ <=> 3-Hydroxy-3-methyl-2-oxobutanoic acid + NADPH + H+ (R04440, EC 1.1.1.86). Catalysed by ketol-acid reductoisomerase: ilvC.
* Alternative to steps 2-3: (S)-2-Acetolactate => (R)-2,3-Dihydroxy-3-methylbutanoate. (R)-2,3-Dihydroxy-3-methylbutanoate + NADP+ <=> (S)-2-Acetolactate + NADPH + H+ (R04439, EC 1.1.1.86). Catalysed by ketol-acid reductoisomerase: ilvC.
Step 4: (R)-2,3-Dihydroxy-3-methylbutanoate => 3-Methyl-2-oxobutanoic acid. (R)-2,3-Dihydroxy-3-methylbutanoate <=> 3-Methyl-2-oxobutanoic acid + H2O (R04441, EC 4.2.1.9). Catalysed by dihydroxy-acid dehydratase: ilvD_1 (TPHSE_19330), ilvD_2 (TPHSE_23150).
Step 5: 3-Methyl-2-oxobutanoic acid <=> L-Valine. L-Valine + 2-Oxoglutarate <=> 3-Methyl-2-oxobutanoic acid + L-Glutamate (R01214, EC 2.6.1.42). Catalysed by branched-chain amino acid aminotransferase: ilvE (TPHSE_33480).
Step 6: New starting compound: 2-Oxobutanoate => (S)-2-Aceto-2-hydroxybutanoate. Pyruvate + 2-Oxobutanoate <=> (S)-2-Aceto-2-hydroxybutanoate + CO2 (R08648, EC 2.2.1.6). Catalysed by acetolactate synthase I/II/III large subunit: ilvG.
Step 7: (S)-2-Aceto-2-hydroxybutanoate <=> (R)-3-Hydroxy-3-methyl-2-oxopentanoate (R05069, EC 1.1.1.86). Catalysed by ketol-acid reductoisomerase: ilvC.
Step 8: (R)-3-Hydroxy-3-methyl-2-oxopentanoate => (R)-2,3-Dihydroxy-3-methylpentanoate. (R)-2,3-Dihydroxy-3-methylpentanoate + NADP+ <=> (R)-3-Hydroxy-3-methyl-2-oxopentanoate + NADPH + H+ (R05068, EC 1.1.1.86). Catalysed by ketol-acid reductoisomerase: ilvC.
Step 9: (R)-2,3-Dihydroxy-3-methylpentanoate => (S)-3-Methyl-2-oxopentanoic acid. (R)-2,3-Dihydroxy-3-methylpentanoate <=> (S)-3-Methyl-2-oxopentanoic acid + H2O (R05070, EC 4.2.1.9). Catalysed by dihydroxy-acid dehydratase: ilvD_1, ilvD_2.
Step 10: (S)-3-Methyl-2-oxopentanoic acid <=> L-Isoleucine. L-Isoleucine + 2-Oxoglutarate <=> (S)-3-Methyl-2-oxopentanoic acid + L-Glutamate (R02199, EC 2.6.1.42). Catalysed by branched-chain amino acid aminotransferase: ilvE.

Reaction sequence 8 (genes listed for only part of it):
Step 1: L-Aspartate => 4-Phospho-L-aspartate. Reaction R00480 (lysC_1, lysC_2), as in step 1 of reaction sequence 1.
Step 2: 4-Phospho-L-aspartate => L-Aspartate 4-semialdehyde. Reaction R02291 (asd2), as in step 2 of reaction sequence 1.
Step 3: L-Aspartate 4-semialdehyde => (2S,4S)-4-Hydroxy-2,3,4,5-tetrahydrodipicolinate. Reaction R10147 (dapA), as in step 3 of reaction sequence 1.
Step 4: (2S,4S)-4-Hydroxy-2,3,4,5-tetrahydrodipicolinate => 2,3,4,5-Tetrahydrodipicolinate. Reaction R04198 (dapB_1, dapB_2), as in step 4 of reaction sequence 1. Alternatively: Reaction R04199 (dapB_1, dapB_2), as in step 4 of reaction sequence 1.
Step 5: 2,3,4,5-Tetrahydrodipicolinate => N-Succinyl-2-L-amino-6-oxoheptanedioate. Succinyl-CoA + 2,3,4,5-Tetrahydrodipicolinate + H2O <=> CoA + N-Succinyl-2-L-amino-6-oxoheptanedioate (R04365, EC 2.3.1.117). Catalysed by 2,3,4,5-tetrahydropyridine-2,6-dicarboxylate N-succinyltransferase: dapH_1 (TPHSE_03900).
Step 6: N-Succinyl-2-L-amino-6-oxoheptanedioate => N-Succinyl-LL-2,6-diaminoheptanedioate. Reaction R04475. No gene is listed for this step.
Step 7: N-Succinyl-LL-2,6-diaminoheptanedioate => LL-2,6-Diaminoheptanedioate. N-Succinyl-LL-2,6-diaminoheptanedioate + H2O <=> Succinate + LL-2,6-Diaminoheptanedioate (R02734, EC 3.5.1.18). Catalysed by succinyl-diaminopimelate desuccinylase: pepV (TPHSE_25400).
Step 8: LL-2,6-Diaminoheptanedioate => meso-2,6-Diaminoheptanedioate. Reaction R02735 (dapF), as in step 6 of reaction sequence 1.
Step 9: meso-2,6-Diaminoheptanedioate => L-Lysine. Reaction R00451 (btrK, lysA), as in step 7 of reaction sequence 1.

Reaction sequence 9 (genes listed for only part of it):
Step 1: L-Aspartate => 4-Phospho-L-aspartate. Reaction R00480 (lysC_1, lysC_2), as in step 1 of reaction sequence 1.
Step 2: 4-Phospho-L-aspartate => L-Aspartate 4-semialdehyde. Reaction R02291 (asd2), as in step 2 of reaction sequence 1.
Step 3: L-Aspartate 4-semialdehyde => L-Homoserine. Reaction R01773 (hom), as in step 3 of reaction sequence 4. Alternatively: Reaction R01775 (hom), as in step 3 of reaction sequence 4.
Step 4: L-Homoserine => O-Succinyl-L-homoserine. Succinyl-CoA + L-Homoserine <=> CoA + O-Succinyl-L-homoserine (R01777, EC 2.3.1.46). Catalysed by homoserine O-succinyltransferase/O-acetyltransferase: metAA1 (TPHSE_30920).
Step 5: O-Succinyl-L-homoserine => L-Cystathionine. Reaction R03260. No gene is listed for this step.
Step 6: From the product of step 3: L-Homoserine => O-Phospho-L-homoserine. Reaction R01771 (thrB), as in step 4 of reaction sequence 4.
Step 7: O-Phospho-L-homoserine => L-Cystathionine. Reaction R13363. No gene is listed for this step.
Step 8: L-Cystathionine => L-Homocysteine. L-Cystathionine + H2O <=> L-Homocysteine + Ammonia + Pyruvate (R01286, EC 4.4.1.13). Catalysed by cysteine-S-conjugate beta-lyase: patB (TPHSE_04110), malY (TPHSE_04430).
Step 9: L-Homocysteine => L-Methionine. 5-Methyltetrahydrofolate + L-Homocysteine <=> Tetrahydrofolate + L-Methionine (R00946, EC 2.1.1.13). Catalysed by 5-methyltetrahydrofolate--homocysteine methyltransferase: metH (TPHSE_39670).

Reaction sequence 10 (genes listed for only part of it):
Step 1: Phosphoenolpyruvate + D-Erythrose 4-phosphate => 2-Dehydro-3-deoxy-D-arabino-heptonate 7-phosphate. Phosphoenolpyruvate + D-Erythrose 4-phosphate + H2O <=> 2-Dehydro-3-deoxy-D-arabino-heptonate 7-phosphate + Orthophosphate (R01826, EC 2.5.1.54). Catalysed by 3-deoxy-7-phosphoheptulonate synthase: aroF_1 (TPHSE_26260), aroF_2 (TPHSE_27020).
Step 2: 2-Dehydro-3-deoxy-D-arabino-heptonate 7-phosphate => 3-Dehydroquinate. 2-Dehydro-3-deoxy-D-arabino-heptonate 7-phosphate <=> 3-Dehydroquinate + Orthophosphate (R03083, EC 4.2.3.4). Catalysed by 3-dehydroquinate synthase: aroB (TPHSE_10800).
Step 3: 3-Dehydroquinate => 3-Dehydroshikimate. 3-Dehydroquinate <=> 3-Dehydroshikimate + H2O (R03084, EC 4.2.1.10). Catalysed by 3-dehydroquinate dehydratase I: aroD (TPHSE_29530).
Step 4: 3-Dehydroshikimate => Shikimate. Shikimate + NADP+ <=> 3-Dehydroshikimate + NADPH + H+ (R02413, EC 1.1.1.25). Catalysed by shikimate dehydrogenase: aroE (TPHSE_29580).
Step 5: Shikimate => Shikimate 3-phosphate. Reaction R02412. No gene is listed for this step.
Step 6: Shikimate 3-phosphate => 5-O-(1-Carboxyvinyl)-3-phosphoshikimate. Phosphoenolpyruvate + Shikimate 3-phosphate <=> Orthophosphate + 5-O-(1-Carboxyvinyl)-3-phosphoshikimate (R03460, EC 2.5.1.19). Catalysed by 3-phosphoshikimate 1-carboxyvinyltransferase: aroA1 (TPHSE_10810), aroA (TPHSE_27010).
Step 7: 5-O-(1-Carboxyvinyl)-3-phosphoshikimate => Chorismate. 5-O-(1-Carboxyvinyl)-3-phosphoshikimate <=> Chorismate + Orthophosphate (R01714, EC 4.2.3.5). Catalysed by chorismate synthase: aroC_1 (TPHSE_10790), aroC_2 (TPHSE_27000).

Reaction sequence 11:
Step 1: Chorismate <=> Prephenate (R01715, EC 5.4.99.5). Catalysed by chorismate mutase / prephenate dehydratase: pheA (TPHSE_26990).
Step 2: Prephenate => 3-(4-Hydroxyphenyl)pyruvate. Prephenate + NAD+ <=> 3-(4-Hydroxyphenyl)pyruvate + CO2 + NADH + H+ (R01728, EC 1.3.1.12). Catalysed by prephenate dehydrogenase: tyrC (TPHSE_26980).
Step 3: 3-(4-Hydroxyphenyl)pyruvate => L-Tyrosine. L-Tyrosine + 2-Oxoglutarate <=> 3-(4-Hydroxyphenyl)pyruvate + L-Glutamate (R00734, EC 2.6.1.1, 2.6.1.9). Catalysed by aspartate aminotransferase: TPHSE_12450, TPHSE_28340; histidinol-phosphate aminotransferase: hisC_1.

Reaction sequence 12 (genes listed for only part of it):
Step 1: Ammonia => Carbamoyl phosphate. Reaction R00149. No gene is listed for this step.
Step 2: Carbamoyl phosphate + L-Ornithine => L-Citrulline. Reaction R01398. No gene is listed for this step.
Step 3: L-Citrulline + L-Aspartate => N-(L-Arginino)succinate. ATP + L-Citrulline + L-Aspartate <=> AMP + Diphosphate + N-(L-Arginino)succinate (R01954, EC 6.3.4.5). Catalysed by argininosuccinate synthase: argG (TPHSE_21100).
Step 4: N-(L-Arginino)succinate => L-Arginine + Fumarate. N-(L-Arginino)succinate <=> Fumarate + L-Arginine (R01086, EC 4.3.2.1). Catalysed by argininosuccinate lyase: argH (TPHSE_32990).
Step 5: L-Arginine => L-Ornithine + Urea. L-Arginine + H2O <=> L-Ornithine + Urea (R00551, EC 3.5.3.1). Catalysed by arginase: arg (TPHSE_17800).

Reaction sequence 13 (genes listed for only part of it):
Step 1: L-Methionine => S-Adenosyl-L-methionine. Orthophosphate + Diphosphate + S-Adenosyl-L-methionine <=> ATP + L-Methionine + H2O (R00177, EC 2.5.1.6). Catalysed by S-adenosylmethionine synthetase: metK_1 (TPHSE_32870), metK_2 (TPHSE_38770).
Step 2: S-Adenosyl-L-methionine => S-Adenosyl-L-homocysteine. Reaction R10404. No gene is listed for this step.
Step 3: S-Adenosyl-L-homocysteine => S-Ribosyl-L-homocysteine. S-Adenosyl-L-homocysteine + H2O <=> S-Ribosyl-L-homocysteine + Adenine (R00194, EC 3.2.2.9). Catalysed by adenosylhomocysteine nucleosidase: mtnN (TPHSE_30400).
Step 4: S-Ribosyl-L-homocysteine => L-Homocysteine. S-Ribosyl-L-homocysteine <=> (S)-4,5-Dihydroxypentane-2,3-dione + L-Homocysteine (R01291, EC 4.4.1.21). Catalysed by S-ribosylhomocysteine lyase: luxS (TPHSE_39690).
Step 5: L-Homocysteine => L-Cystathionine. Reaction R10305. No gene is listed for this step.
Step 6: L-Cystathionine => L-Cysteine. Reaction R01001. No gene is listed for this step.

Reaction sequence 14 (genes listed for only part of it):
Step 1: D-Ribulose 5-phosphate + Formaldehyde <=> D-arabino-Hex-3-ulose 6-phosphate. Reaction R05338. No gene is listed for this step.
Step 2: D-arabino-Hex-3-ulose 6-phosphate <=> D-Fructose 6-phosphate. Reaction R05339. No gene is listed for this step.
Step 3: D-Fructose 6-phosphate <=> D-Fructose 1,6-bisphosphate. ATP + D-Fructose 6-phosphate <=> ADP + D-Fructose 1,6-bisphosphate (R00756, EC 2.7.1.11). Catalysed by 6-phosphofructokinase 1: pfkA (TPHSE_03090).
Step 4: D-Fructose 1,6-bisphosphate <=> D-Glyceraldehyde 3-phosphate. D-Fructose 1,6-bisphosphate <=> Glycerone phosphate + D-Glyceraldehyde 3-phosphate (R01068, EC 4.1.2.13). Catalysed by fructose-bisphosphate aldolase, class II: ydjI (TPHSE_06310), fbaA (TPHSE_34340), fba (TPHSE_37950).

Further reactions:
* L-Threonine => 2-Oxobutanoate. L-Threonine <=> 2-Oxobutanoate + Ammonia (R00996, EC 4.3.1.19). Catalysed by threonine dehydratase: tdcB_1 (TPHSE_20860), tdcB_2 (TPHSE_36050).
* (S)-1-Pyrroline-5-carboxylate => L-Proline. L-Proline + NADP+ <=> (S)-1-Pyrroline-5-carboxylate + NADPH + H+ (R01251, EC 1.5.1.2). Catalysed by pyrroline-5-carboxylate reductase: proC_1 (TPHSE_13650), proC_2 (TPHSE_16760).
* D-erythro-3-Methylmalate => 2-Oxobutanoate. 2-Oxobutanoate + CO2 + NADH + H+ <=> D-erythro-3-Methylmalate + NAD+ (R00994, EC 1.1.1.85). Catalysed by 3-isopropylmalate dehydrogenase: leuB_2 (TPHSE_16170), leuB_3 (TPHSE_29260).
* O-Phospho-L-serine => L-Serine. O-Phospho-L-serine + H2O <=> L-Serine + Orthophosphate (R00582, EC 3.1.3.3). Catalysed by phosphoserine phosphatase: pspA_2 (TPHSE_11710), pspA_4 (TPHSE_21220).
* Prephenate => Phenylpyruvate. Prephenate <=> Phenylpyruvate + H2O + CO2 (R01373, EC 4.2.1.51). Catalysed by chorismate mutase / prephenate dehydratase: pheA.
* Phenylpyruvate => L-Phenylalanine. L-Phenylalanine + 2-Oxoglutarate <=> Phenylpyruvate + L-Glutamate (R00694, EC 2.6.1.1, 2.6.1.9). Catalysed by aspartate aminotransferase: TPHSE_12450, TPHSE_28340; histidinol-phosphate aminotransferase: hisC_1.
* Isocitrate => 2-Oxoglutarate. Isocitrate + NAD+ <=> 2-Oxoglutarate + CO2 + NADH + H+ (R00709, EC 1.1.1.41). Catalysed by isocitrate dehydrogenase (NAD+): icd (TPHSE_22850).
* L-Arogenate => L-Phenylalanine. L-Arogenate <=> L-Phenylalanine + H2O + CO2 (R00691, EC 4.2.1.51). Catalysed by chorismate mutase / prephenate dehydratase: pheA.
* D-Ribose 5-phosphate => 5-Phospho-alpha-D-ribose 1-diphosphate. ATP + D-Ribose 5-phosphate <=> AMP + 5-Phospho-alpha-D-ribose 1-diphosphate (R01049, EC 2.7.6.1). Catalysed by ribose-phosphate pyrophosphokinase: prs (TPHSE_02170).
* Pyruvate => Oxaloacetate. ATP + Pyruvate + HCO3- <=> ADP + Orthophosphate + Oxaloacetate (R00344, EC 6.4.1.1). Catalysed by pyruvate carboxylase: pycA (TPHSE_00850).
* 3-Methyl-2-oxobutanoic acid => alpha-Isopropylmalate. alpha-Isopropylmalate + CoA <=> Acetyl-CoA + 3-Methyl-2-oxobutanoic acid + H2O (R01213, EC 2.3.3.13). Catalysed by 2-isopropylmalate synthase: leuA_2 (TPHSE_16150).
* (2R,3S)-3-Isopropylmalate => 4-Methyl-2-oxopentanoate. (2R,3S)-3-Isopropylmalate + NAD+ <=> 4-Methyl-2-oxopentanoate + CO2 + NADH + H+ (R10052, EC 1.1.1.85). Catalysed by 3-isopropylmalate dehydrogenase: leuB_2, leuB_3.
* L-Aspartate <=> Oxaloacetate. L-Aspartate + 2-Oxoglutarate <=> Oxaloacetate + L-Glutamate (R00355, EC 2.6.1.1). Catalysed by aspartate aminotransferase: TPHSE_12450, TPHSE_28340.
* L-Aspartate => L-Alanine. L-Aspartate <=> L-Alanine + CO2 (R00397, EC 4.1.1.12). Catalysed by aspartate 4-decarboxylase: asD (TPHSE_27860).
* L-Aspartate => L-Asparagine. ATP + L-Aspartate + Ammonia <=> AMP + Diphosphate + L-Asparagine (R00483, EC 6.3.1.1). Catalysed by aspartate--ammonia ligase: asnA (TPHSE_31100).
* L-Aspartate => L-Asparagine. ATP + L-Aspartate + L-Glutamine + H2O <=> AMP + Diphosphate + L-Asparagine + L-Glutamate (R00578, EC 6.3.5.4). Catalysed by asparagine synthase (glutamine-hydrolysing): asnO (TPHSE_06470).
* L-Glutamine => L-Glutamate. 2 L-Glutamate + NADP+ <=> L-Glutamine + 2-Oxoglutarate + NADPH + H+ (R00114, EC 1.4.1.13). Catalysed by glutamate synthase (NADPH) small chain: gltD (TPHSE_34660).
* L-Threonine <=> Glycine. L-Threonine <=> Glycine + Acetaldehyde (R00751, EC 4.1.2.48). Catalysed by threonine aldolase: ltaE (TPHSE_21130).
* Glycine <=> L-Serine. 5,10-Methylenetetrahydrofolate + Glycine + H2O <=> Tetrahydrofolate + L-Serine (R00945, EC 2.1.2.1). Catalysed by glycine hydroxymethyltransferase: glyA_1 (TPHSE_05690), glyA_2 (TPHSE_31130).
* L-Serine => Pyruvate. L-Serine <=> Pyruvate + Ammonia (R00220, EC 4.3.1.17, 4.3.1.19). Catalysed by L-serine dehydratase: sdaA (TPHSE_03940); threonine dehydratase: tdcB_1, tdcB_2.
* (S)-1-Pyrroline-5-carboxylate => L-Proline. L-Proline + NAD+ <=> (S)-1-Pyrroline-5-carboxylate + NADH + H+ (R01248, EC 1.5.1.2). Catalysed by pyrroline-5-carboxylate reductase: proC_1, proC_2.
* O-Phospho-L-serine => L-Cysteine. O-Phospho-L-serine + Hydrogen sulfide <=> L-Cysteine + Orthophosphate (R07274, EC 2.5.1.47). Catalysed by cysteine synthase: cysK.
* L-Histidinol => L-Histidine. L-Histidinol + 2 NAD+ + H2O <=> L-Histidine + 2 NADH + 2 H+ (R01158, EC 1.1.1.23). Catalysed by histidinol dehydrogenase: hpsN.
* L-Leucine <=> 4-Methyl-2-oxopentanoate. L-Leucine + 2-Oxoglutarate <=> 4-Methyl-2-oxopentanoate + L-Glutamate (R01090, EC 2.6.1.42). Catalysed by branched-chain amino acid aminotransferase: ilvE.

This pathway is Biosynthesis of amino acids - Terrisporobacter petrolearius.
KEGG pathway tpet01230
Class: Pathway map

Modules complete in this genome:
* Lysine biosynthesis, DAP aminotransferase pathway, aspartate => lysine (M00527)
* Cysteine biosynthesis, serine => cysteine (M00021)
* Histidine biosynthesis, PRPP => histidine (M00026)
* Glycolysis, core module involving three-carbon compounds (M00002)
* PRPP biosynthesis, ribose-5P => PRPP (M00005)
* Pentose phosphate pathway, non-oxidative phase, fructose-6P => ribose-5P (M00007)
* Threonine biosynthesis, aspartate => homoserine => threonine (M00018)
